One subsystem of F_prausnitzii_A2165 (cumbof/muODE), a genome-scale metabolic model of an organism or community that the file does not name: 6 reactions and 1 gene.

- L-Alanine ⇌ D-Alanine in the cytosol. alanine racemase (EC 5.1.1.10, 5.1.1.1), encoded by CP022479_1_1400. KEGG R00401; MetaNetX MNXR95693.
- L-Glutamine ⇌ D-Glutamine in the cytosol. glutamine racemase (EC 5.1.1.10, 5.1.1.1), encoded by CP022479_1_1400. KEGG R00579; MetaNetX MNXR106589.
- L-Serine ⇌ D-Serine in the cytosol. serine racemase (EC 5.1.1.10, 5.1.1.1), encoded by CP022479_1_1400. KEGG R00589; MetaNetX MNXR104348.
- Ornithine ⇌ D-Ornithine in the cytosol. ornithine racemase (EC 5.1.1.10, 5.1.1.1), encoded by CP022479_1_1400. KEGG R00672; MetaNetX MNXR106636.
- L-Cysteine ⇌ D-Cysteine in the cytosol. 2-Amino-3-mercaptopropionic acid racemase (EC 5.1.1.10, 5.1.1.1), encoded by CP022479_1_1400. KEGG R00903; MetaNetX MNXR106740.
- L-Amino acid ⇌ D-Amino acid in the cytosol. amino-acid racemase (EC 5.1.1.10, 5.1.1.1), encoded by CP022479_1_1400. KEGG R01265; MetaNetX MNXR106895.

Subsystem: ansatrienin biosynthesis